Organism: Homo sapiens

## Associated metabolites
PA(22:6(4Z,7Z,10Z,13Z,16Z,19Z)/18:2(9Z,12Z)); PA(22:6(4Z,7Z,10Z,13Z,16Z,19Z)/18:3(10,12,15)-OH(9)); PA(22:6(4Z,7Z,10Z,13Z,16Z,19Z)/18:3(6Z,9Z,12Z)); PA(22:6(4Z,7Z,10Z,13Z,16Z,19Z)/18:3(9,11,15)-OH(13)); PA(22:6(4Z,7Z,10Z,13Z,16Z,19Z)/18:3(9Z,12Z,15Z)); PA(22:6(4Z,7Z,10Z,13Z,16Z,19Z)/18:4(6Z,9Z,12Z,15Z)); PA(22:6(4Z,7Z,10Z,13Z,16Z,19Z)/20:0); PA(22:6(4Z,7Z,10Z,13Z,16Z,19Z)/20:1(11Z)); PA(22:6(4Z,7Z,10Z,13Z,16Z,19Z)/20:2(11Z,14Z)); PA(22:6(4Z,7Z,10Z,13Z,16Z,19Z)/20:3(5Z,11Z,14Z)-O(8,9)); PA(22:6(4Z,7Z,10Z,13Z,16Z,19Z)/20:3(5Z,8Z,11Z)); PA(22:6(4Z,7Z,10Z,13Z,16Z,19Z)/20:3(5Z,8Z,11Z)-O(14R,15S)); PA(22:6(4Z,7Z,10Z,13Z,16Z,19Z)/20:3(5Z,8Z,14Z)-O(11S,12R)); PA(22:6(4Z,7Z,10Z,13Z,16Z,19Z)/20:3(6,8,11)-OH(5)); PA(22:6(4Z,7Z,10Z,13Z,16Z,19Z)/20:3(8Z,11Z,14Z)); PA(22:6(4Z,7Z,10Z,13Z,16Z,19Z)/20:3(8Z,11Z,14Z)-2OH(5,6)); PA(22:6(4Z,7Z,10Z,13Z,16Z,19Z)/20:3(8Z,11Z,14Z)-O(5,6)); PA(22:6(4Z,7Z,10Z,13Z,16Z,19Z)/20:4(5E,8Z,12Z,14Z)-OH(11R)); PA(22:6(4Z,7Z,10Z,13Z,16Z,19Z)/20:4(5Z,7E,11Z,14Z)-OH(9)); PA(22:6(4Z,7Z,10Z,13Z,16Z,19Z)/20:4(5Z,8Z,10E,14Z)-OH(12S)); PA(22:6(4Z,7Z,10Z,13Z,16Z,19Z)/20:4(5Z,8Z,11Z,13E)+=O(15)); PA(22:6(4Z,7Z,10Z,13Z,16Z,19Z)/20:4(5Z,8Z,11Z,13E)-OH(15S)); PA(22:6(4Z,7Z,10Z,13Z,16Z,19Z)/20:4(5Z,8Z,11Z,14Z)); PA(22:6(4Z,7Z,10Z,13Z,16Z,19Z)/20:4(5Z,8Z,11Z,14Z)-OH(16R)); PA(22:6(4Z,7Z,10Z,13Z,16Z,19Z)/20:4(5Z,8Z,11Z,14Z)-OH(17)); PA(22:6(4Z,7Z,10Z,13Z,16Z,19Z)/20:4(5Z,8Z,11Z,14Z)-OH(18R)); PA(22:6(4Z,7Z,10Z,13Z,16Z,19Z)/20:4(5Z,8Z,11Z,14Z)-OH(19S)); PA(22:6(4Z,7Z,10Z,13Z,16Z,19Z)/20:4(5Z,8Z,11Z,14Z)-OH(20)); PA(22:6(4Z,7Z,10Z,13Z,16Z,19Z)/20:4(6E,8Z,11Z,13E)-2OH(5S,15S)); PA(22:6(4Z,7Z,10Z,13Z,16Z,19Z)/20:4(6E,8Z,11Z,14Z)+=O(5)); PA(22:6(4Z,7Z,10Z,13Z,16Z,19Z)/20:4(6E,8Z,11Z,14Z)-OH(5S)); PA(22:6(4Z,7Z,10Z,13Z,16Z,19Z)/20:4(6Z,8E,10E,14Z)-2OH(5S,12R)); PA(22:6(4Z,7Z,10Z,13Z,16Z,19Z)/20:4(7E,9E,11Z,13E)-3OH(5S,6R,15S)); PA(22:6(4Z,7Z,10Z,13Z,16Z,19Z)/20:4(8Z,11Z,14Z,17Z)); PA(22:6(4Z,7Z,10Z,13Z,16Z,19Z)/20:4(8Z,11Z,14Z,17Z)-2OH(5S,6R)); PA(22:6(4Z,7Z,10Z,13Z,16Z,19Z)/20:5(5Z,8Z,10E,14Z,17Z)-OH(12)); PA(22:6(4Z,7Z,10Z,13Z,16Z,19Z)/20:5(5Z,8Z,11Z,14Z,16E)-OH(18)); PA(22:6(4Z,7Z,10Z,13Z,16Z,19Z)/20:5(5Z,8Z,11Z,14Z,16E)-OH(18R)); PA(22:6(4Z,7Z,10Z,13Z,16Z,19Z)/20:5(5Z,8Z,11Z,14Z,17Z)); PA(22:6(4Z,7Z,10Z,13Z,16Z,19Z)/20:5(6E,8Z,11Z,14Z,17Z)-OH(5)); PA(22:6(4Z,7Z,10Z,13Z,16Z,19Z)/20:5(7Z,9Z,11E,13E,17Z)-3OH(5,6,15)); PA(22:6(4Z,7Z,10Z,13Z,16Z,19Z)/22:0); PA(22:6(4Z,7Z,10Z,13Z,16Z,19Z)/22:1(13Z)); PA(22:6(4Z,7Z,10Z,13Z,16Z,19Z)/22:2(13Z,16Z)); PA(22:6(4Z,7Z,10Z,13Z,16Z,19Z)/22:4(7Z,10Z,13Z,16Z)); PA(22:6(4Z,7Z,10Z,13Z,16Z,19Z)/22:5(4Z,7Z,10Z,13Z,16Z)); PA(22:6(4Z,7Z,10Z,13Z,16Z,19Z)/22:5(4Z,7Z,10Z,13Z,19Z)-O(16,17)); PA(22:6(4Z,7Z,10Z,13Z,16Z,19Z)/22:5(7Z,10Z,13Z,16Z,19Z)); PA(22:6(4Z,7Z,10Z,13Z,16Z,19Z)/22:6(4Z,7Z,10Z,12E,16Z,19Z)-OH(14)); PA(22:6(4Z,7Z,10Z,13Z,16Z,19Z)/22:6(4Z,7Z,10Z,13E,15E,19Z)-OH(17)); PA(22:6(4Z,7Z,10Z,13Z,16Z,19Z)/22:6(4Z,7Z,10Z,13Z,16Z,19Z)); PA(22:6(4Z,7Z,10Z,13Z,16Z,19Z)/22:6(4Z,7Z,11E,13Z,15E,19Z)-2OH(10S,17)); PA(22:6(4Z,7Z,10Z,13Z,16Z,19Z)/22:6(4Z,8Z,10Z,13Z,16Z,19Z)-OH(7)); PA(22:6(4Z,7Z,10Z,13Z,16Z,19Z)/22:6(5Z,7Z,10Z,13Z,16Z,19Z)-OH(4)); PA(22:6(4Z,7Z,10Z,13Z,16Z,19Z)/22:6(5Z,8E,10Z,13Z,15E,19Z)-2OH(7S, 17S)); PA(22:6(4Z,7Z,10Z,13Z,16Z,19Z)/24:0); PA(22:6(4Z,7Z,10Z,13Z,16Z,19Z)/24:1(15Z)); PA(22:6(4Z,7Z,10Z,13Z,16Z,19Z)/5-iso PGF2VI); PA(22:6(4Z,7Z,10Z,13Z,16Z,19Z)/6 keto-PGF1alpha); PA(22:6(4Z,7Z,10Z,13Z,16Z,19Z)/LTE4); PA(22:6(4Z,7Z,10Z,13Z,16Z,19Z)/PGD1); PA(22:6(4Z,7Z,10Z,13Z,16Z,19Z)/PGD2); PA(22:6(4Z,7Z,10Z,13Z,16Z,19Z)/PGE1); PA(22:6(4Z,7Z,10Z,13Z,16Z,19Z)/PGE2); PA(22:6(4Z,7Z,10Z,13Z,16Z,19Z)/PGF1alpha); PA(22:6(4Z,7Z,10Z,13Z,16Z,19Z)/PGF2alpha); PA(22:6(4Z,7Z,10Z,13Z,16Z,19Z)/PGJ2); PA(22:6(4Z,7Z,10Z,13Z,16Z,19Z)/TXB2); PA(22:6(4Z,7Z,11E,13Z,15E,19Z)-2OH(10S,17)/10:0); PA(22:6(4Z,7Z,11E,13Z,15E,19Z)-2OH(10S,17)/12:0); PA(22:6(4Z,7Z,11E,13Z,15E,19Z)-2OH(10S,17)/13:0); PA(22:6(4Z,7Z,11E,13Z,15E,19Z)-2OH(10S,17)/14:0); PA(22:6(4Z,7Z,11E,13Z,15E,19Z)-2OH(10S,17)/14:1(9Z)); PA(22:6(4Z,7Z,11E,13Z,15E,19Z)-2OH(10S,17)/15:0); PA(22:6(4Z,7Z,11E,13Z,15E,19Z)-2OH(10S,17)/16:0); PA(22:6(4Z,7Z,11E,13Z,15E,19Z)-2OH(10S,17)/16:1(9Z)); PA(22:6(4Z,7Z,11E,13Z,15E,19Z)-2OH(10S,17)/17:0); PA(22:6(4Z,7Z,11E,13Z,15E,19Z)-2OH(10S,17)/18:0); PA(22:6(4Z,7Z,11E,13Z,15E,19Z)-2OH(10S,17)/18:1(11Z)); PA(22:6(4Z,7Z,11E,13Z,15E,19Z)-2OH(10S,17)/18:1(9Z)); PA(22:6(4Z,7Z,11E,13Z,15E,19Z)-2OH(10S,17)/18:2(9Z,11Z)); PA(22:6(4Z,7Z,11E,13Z,15E,19Z)-2OH(10S,17)/18:2(9Z,12Z)); PA(22:6(4Z,7Z,11E,13Z,15E,19Z)-2OH(10S,17)/18:3(6Z,9Z,12Z)); PA(22:6(4Z,7Z,11E,13Z,15E,19Z)-2OH(10S,17)/18:3(9Z,12Z,15Z)); PA(22:6(4Z,7Z,11E,13Z,15E,19Z)-2OH(10S,17)/18:4(6Z,9Z,12Z,15Z)); PA(22:6(4Z,7Z,11E,13Z,15E,19Z)-2OH(10S,17)/19:0); PA(22:6(4Z,7Z,11E,13Z,15E,19Z)-2OH(10S,17)/19:2(10Z,13Z)); PA(22:6(4Z,7Z,11E,13Z,15E,19Z)-2OH(10S,17)/20:0); PA(22:6(4Z,7Z,11E,13Z,15E,19Z)-2OH(10S,17)/20:1(11Z)); PA(22:6(4Z,7Z,11E,13Z,15E,19Z)-2OH(10S,17)/20:2(11Z,14Z)); PA(22:6(4Z,7Z,11E,13Z,15E,19Z)-2OH(10S,17)/20:3(5Z,8Z,11Z)); PA(22:6(4Z,7Z,11E,13Z,15E,19Z)-2OH(10S,17)/20:3(8Z,11Z,14Z)); PA(22:6(4Z,7Z,11E,13Z,15E,19Z)-2OH(10S,17)/20:4(5Z,8Z,11Z,14Z)); PA(22:6(4Z,7Z,11E,13Z,15E,19Z)-2OH(10S,17)/20:4(8Z,11Z,14Z,17Z)); PA(22:6(4Z,7Z,11E,13Z,15E,19Z)-2OH(10S,17)/20:5(5Z,8Z,11Z,14Z,17Z)); PA(22:6(4Z,7Z,11E,13Z,15E,19Z)-2OH(10S,17)/21:0); PA(22:6(4Z,7Z,11E,13Z,15E,19Z)-2OH(10S,17)/22:0); PA(22:6(4Z,7Z,11E,13Z,15E,19Z)-2OH(10S,17)/22:1(13Z)); PA(22:6(4Z,7Z,11E,13Z,15E,19Z)-2OH(10S,17)/22:2(13Z,16Z)); PA(22:6(4Z,7Z,11E,13Z,15E,19Z)-2OH(10S,17)/22:4(7Z,10Z,13Z,16Z)); PA(22:6(4Z,7Z,11E,13Z,15E,19Z)-2OH(10S,17)/22:5(4Z,7Z,10Z,13Z,16Z)); PA(22:6(4Z,7Z,11E,13Z,15E,19Z)-2OH(10S,17)/22:5(7Z,10Z,13Z,16Z,19Z)); PA(22:6(4Z,7Z,11E,13Z,15E,19Z)-2OH(10S,17)/22:6(4Z,7Z,10Z,13Z,16Z,19Z)); PA(22:6(4Z,7Z,11E,13Z,15E,19Z)-2OH(10S,17)/24:0); PA(22:6(4Z,7Z,11E,13Z,15E,19Z)-2OH(10S,17)/24:1(15Z)); PA(22:6(4Z,7Z,11E,13Z,15E,19Z)-2OH(10S,17)/2:0); PA(22:6(4Z,7Z,11E,13Z,15E,19Z)-2OH(10S,17)/8:0); PA(22:6(4Z,7Z,11E,13Z,15E,19Z)-2OH(10S,17)/a-13:0); PA(22:6(4Z,7Z,11E,13Z,15E,19Z)-2OH(10S,17)/a-15:0); PA(22:6(4Z,7Z,11E,13Z,15E,19Z)-2OH(10S,17)/a-17:0); PA(22:6(4Z,7Z,11E,13Z,15E,19Z)-2OH(10S,17)/a-21:0); PA(22:6(4Z,7Z,11E,13Z,15E,19Z)-2OH(10S,17)/a-25:0); PA(22:6(4Z,7Z,11E,13Z,15E,19Z)-2OH(10S,17)/i-12:0); PA(22:6(4Z,7Z,11E,13Z,15E,19Z)-2OH(10S,17)/i-13:0); PA(22:6(4Z,7Z,11E,13Z,15E,19Z)-2OH(10S,17)/i-14:0); PA(22:6(4Z,7Z,11E,13Z,15E,19Z)-2OH(10S,17)/i-15:0); PA(22:6(4Z,7Z,11E,13Z,15E,19Z)-2OH(10S,17)/i-16:0); PA(22:6(4Z,7Z,11E,13Z,15E,19Z)-2OH(10S,17)/i-17:0); PA(22:6(4Z,7Z,11E,13Z,15E,19Z)-2OH(10S,17)/i-18:0); PA(22:6(4Z,7Z,11E,13Z,15E,19Z)-2OH(10S,17)/i-19:0); PA(22:6(4Z,7Z,11E,13Z,15E,19Z)-2OH(10S,17)/i-20:0); PA(22:6(4Z,7Z,11E,13Z,15E,19Z)-2OH(10S,17)/i-21:0); PA(22:6(4Z,7Z,11E,13Z,15E,19Z)-2OH(10S,17)/i-22:0); PA(22:6(4Z,7Z,11E,13Z,15E,19Z)-2OH(10S,17)/i-24:0); PA(22:6(4Z,7Z,11E,13Z,15E,19Z)-2OH(10S,17)/P-16:0); PA(22:6(4Z,8Z,10Z,13Z,16Z,19Z)-OH(7)/10:0); PA(22:6(4Z,8Z,10Z,13Z,16Z,19Z)-OH(7)/12:0); PA(22:6(4Z,8Z,10Z,13Z,16Z,19Z)-OH(7)/13:0); PA(22:6(4Z,8Z,10Z,13Z,16Z,19Z)-OH(7)/14:0); PA(22:6(4Z,8Z,10Z,13Z,16Z,19Z)-OH(7)/14:1(9Z)); PA(22:6(4Z,8Z,10Z,13Z,16Z,19Z)-OH(7)/15:0); PA(22:6(4Z,8Z,10Z,13Z,16Z,19Z)-OH(7)/16:0); PA(22:6(4Z,8Z,10Z,13Z,16Z,19Z)-OH(7)/16:1(9Z)); PA(22:6(4Z,8Z,10Z,13Z,16Z,19Z)-OH(7)/17:0); PA(22:6(4Z,8Z,10Z,13Z,16Z,19Z)-OH(7)/18:0); PA(22:6(4Z,8Z,10Z,13Z,16Z,19Z)-OH(7)/18:1(11Z)); PA(22:6(4Z,8Z,10Z,13Z,16Z,19Z)-OH(7)/18:1(9Z)); PA(22:6(4Z,8Z,10Z,13Z,16Z,19Z)-OH(7)/18:2(9Z,11Z)); PA(22:6(4Z,8Z,10Z,13Z,16Z,19Z)-OH(7)/18:2(9Z,12Z)); PA(22:6(4Z,8Z,10Z,13Z,16Z,19Z)-OH(7)/18:3(6Z,9Z,12Z)); PA(22:6(4Z,8Z,10Z,13Z,16Z,19Z)-OH(7)/18:3(9Z,12Z,15Z)); PA(22:6(4Z,8Z,10Z,13Z,16Z,19Z)-OH(7)/18:4(6Z,9Z,12Z,15Z)); PA(22:6(4Z,8Z,10Z,13Z,16Z,19Z)-OH(7)/19:0); PA(22:6(4Z,8Z,10Z,13Z,16Z,19Z)-OH(7)/19:2(10Z,13Z)); PA(22:6(4Z,8Z,10Z,13Z,16Z,19Z)-OH(7)/20:0); PA(22:6(4Z,8Z,10Z,13Z,16Z,19Z)-OH(7)/20:1(11Z)); PA(22:6(4Z,8Z,10Z,13Z,16Z,19Z)-OH(7)/20:2(11Z,14Z)); PA(22:6(4Z,8Z,10Z,13Z,16Z,19Z)-OH(7)/20:3(5Z,8Z,11Z)); PA(22:6(4Z,8Z,10Z,13Z,16Z,19Z)-OH(7)/20:3(8Z,11Z,14Z)); PA(22:6(4Z,8Z,10Z,13Z,16Z,19Z)-OH(7)/20:4(5Z,8Z,11Z,14Z)); PA(22:6(4Z,8Z,10Z,13Z,16Z,19Z)-OH(7)/20:4(8Z,11Z,14Z,17Z)); PA(22:6(4Z,8Z,10Z,13Z,16Z,19Z)-OH(7)/20:5(5Z,8Z,11Z,14Z,17Z)); PA(22:6(4Z,8Z,10Z,13Z,16Z,19Z)-OH(7)/21:0); PA(22:6(4Z,8Z,10Z,13Z,16Z,19Z)-OH(7)/22:0); PA(22:6(4Z,8Z,10Z,13Z,16Z,19Z)-OH(7)/22:1(13Z)); PA(22:6(4Z,8Z,10Z,13Z,16Z,19Z)-OH(7)/22:2(13Z,16Z)); PA(22:6(4Z,8Z,10Z,13Z,16Z,19Z)-OH(7)/22:4(7Z,10Z,13Z,16Z)); PA(22:6(4Z,8Z,10Z,13Z,16Z,19Z)-OH(7)/22:5(4Z,7Z,10Z,13Z,16Z)); PA(22:6(4Z,8Z,10Z,13Z,16Z,19Z)-OH(7)/22:5(7Z,10Z,13Z,16Z,19Z)); PA(22:6(4Z,8Z,10Z,13Z,16Z,19Z)-OH(7)/22:6(4Z,7Z,10Z,13Z,16Z,19Z)); PA(22:6(4Z,8Z,10Z,13Z,16Z,19Z)-OH(7)/24:0); PA(22:6(4Z,8Z,10Z,13Z,16Z,19Z)-OH(7)/24:1(15Z)); PA(22:6(4Z,8Z,10Z,13Z,16Z,19Z)-OH(7)/2:0); PA(22:6(4Z,8Z,10Z,13Z,16Z,19Z)-OH(7)/8:0); PA(22:6(4Z,8Z,10Z,13Z,16Z,19Z)-OH(7)/a-13:0); PA(22:6(4Z,8Z,10Z,13Z,16Z,19Z)-OH(7)/a-15:0); PA(22:6(4Z,8Z,10Z,13Z,16Z,19Z)-OH(7)/a-17:0); PA(22:6(4Z,8Z,10Z,13Z,16Z,19Z)-OH(7)/a-21:0); PA(22:6(4Z,8Z,10Z,13Z,16Z,19Z)-OH(7)/a-25:0); PA(22:6(4Z,8Z,10Z,13Z,16Z,19Z)-OH(7)/i-12:0); PA(22:6(4Z,8Z,10Z,13Z,16Z,19Z)-OH(7)/i-13:0); PA(22:6(4Z,8Z,10Z,13Z,16Z,19Z)-OH(7)/i-14:0); PA(22:6(4Z,8Z,10Z,13Z,16Z,19Z)-OH(7)/i-15:0); PA(22:6(4Z,8Z,10Z,13Z,16Z,19Z)-OH(7)/i-16:0); PA(22:6(4Z,8Z,10Z,13Z,16Z,19Z)-OH(7)/i-17:0); PA(22:6(4Z,8Z,10Z,13Z,16Z,19Z)-OH(7)/i-18:0); PA(22:6(4Z,8Z,10Z,13Z,16Z,19Z)-OH(7)/i-19:0); PA(22:6(4Z,8Z,10Z,13Z,16Z,19Z)-OH(7)/i-20:0); PA(22:6(4Z,8Z,10Z,13Z,16Z,19Z)-OH(7)/i-21:0); PA(22:6(4Z,8Z,10Z,13Z,16Z,19Z)-OH(7)/i-22:0); PA(22:6(4Z,8Z,10Z,13Z,16Z,19Z)-OH(7)/i-24:0); PA(22:6(4Z,8Z,10Z,13Z,16Z,19Z)-OH(7)/P-16:0); PA(22:6(5Z,7Z,10Z,13Z,16Z,19Z)-OH(4)/10:0); PA(22:6(5Z,7Z,10Z,13Z,16Z,19Z)-OH(4)/12:0); PA(22:6(5Z,7Z,10Z,13Z,16Z,19Z)-OH(4)/13:0); PA(22:6(5Z,7Z,10Z,13Z,16Z,19Z)-OH(4)/14:0); PA(22:6(5Z,7Z,10Z,13Z,16Z,19Z)-OH(4)/14:1(9Z)); PA(22:6(5Z,7Z,10Z,13Z,16Z,19Z)-OH(4)/15:0); PA(22:6(5Z,7Z,10Z,13Z,16Z,19Z)-OH(4)/16:0); PA(22:6(5Z,7Z,10Z,13Z,16Z,19Z)-OH(4)/16:1(9Z)); PA(22:6(5Z,7Z,10Z,13Z,16Z,19Z)-OH(4)/17:0); PA(22:6(5Z,7Z,10Z,13Z,16Z,19Z)-OH(4)/18:0); PA(22:6(5Z,7Z,10Z,13Z,16Z,19Z)-OH(4)/18:1(11Z)); PA(22:6(5Z,7Z,10Z,13Z,16Z,19Z)-OH(4)/18:1(9Z)); PA(22:6(5Z,7Z,10Z,13Z,16Z,19Z)-OH(4)/18:2(9Z,11Z)); PA(22:6(5Z,7Z,10Z,13Z,16Z,19Z)-OH(4)/18:2(9Z,12Z)); PA(22:6(5Z,7Z,10Z,13Z,16Z,19Z)-OH(4)/18:3(6Z,9Z,12Z)); PA(22:6(5Z,7Z,10Z,13Z,16Z,19Z)-OH(4)/18:3(9Z,12Z,15Z)); PA(22:6(5Z,7Z,10Z,13Z,16Z,19Z)-OH(4)/18:4(6Z,9Z,12Z,15Z)); PA(22:6(5Z,7Z,10Z,13Z,16Z,19Z)-OH(4)/19:0); PA(22:6(5Z,7Z,10Z,13Z,16Z,19Z)-OH(4)/19:2(10Z,13Z)); PA(22:6(5Z,7Z,10Z,13Z,16Z,19Z)-OH(4)/20:0); PA(22:6(5Z,7Z,10Z,13Z,16Z,19Z)-OH(4)/20:1(11Z)); PA(22:6(5Z,7Z,10Z,13Z,16Z,19Z)-OH(4)/20:2(11Z,14Z)); PA(22:6(5Z,7Z,10Z,13Z,16Z,19Z)-OH(4)/20:3(5Z,8Z,11Z)); PA(22:6(5Z,7Z,10Z,13Z,16Z,19Z)-OH(4)/20:3(8Z,11Z,14Z)); PA(22:6(5Z,7Z,10Z,13Z,16Z,19Z)-OH(4)/20:4(5Z,8Z,11Z,14Z)); PA(22:6(5Z,7Z,10Z,13Z,16Z,19Z)-OH(4)/20:4(8Z,11Z,14Z,17Z)); PA(22:6(5Z,7Z,10Z,13Z,16Z,19Z)-OH(4)/20:5(5Z,8Z,11Z,14Z,17Z)); PA(22:6(5Z,7Z,10Z,13Z,16Z,19Z)-OH(4)/21:0); PA(22:6(5Z,7Z,10Z,13Z,16Z,19Z)-OH(4)/22:0); PA(22:6(5Z,7Z,10Z,13Z,16Z,19Z)-OH(4)/22:1(13Z)); PA(22:6(5Z,7Z,10Z,13Z,16Z,19Z)-OH(4)/22:2(13Z,16Z)); PA(22:6(5Z,7Z,10Z,13Z,16Z,19Z)-OH(4)/22:4(7Z,10Z,13Z,16Z)); PA(22:6(5Z,7Z,10Z,13Z,16Z,19Z)-OH(4)/22:5(4Z,7Z,10Z,13Z,16Z)); PA(22:6(5Z,7Z,10Z,13Z,16Z,19Z)-OH(4)/22:5(7Z,10Z,13Z,16Z,19Z)); PA(22:6(5Z,7Z,10Z,13Z,16Z,19Z)-OH(4)/22:6(4Z,7Z,10Z,13Z,16Z,19Z)); PA(22:6(5Z,7Z,10Z,13Z,16Z,19Z)-OH(4)/24:0); PA(22:6(5Z,7Z,10Z,13Z,16Z,19Z)-OH(4)/24:1(15Z)); PA(22:6(5Z,7Z,10Z,13Z,16Z,19Z)-OH(4)/8:0); PA(22:6(5Z,7Z,10Z,13Z,16Z,19Z)-OH(4)/a-13:0); PA(22:6(5Z,7Z,10Z,13Z,16Z,19Z)-OH(4)/a-15:0); PA(22:6(5Z,7Z,10Z,13Z,16Z,19Z)-OH(4)/a-17:0); PA(22:6(5Z,7Z,10Z,13Z,16Z,19Z)-OH(4)/a-21:0); PA(22:6(5Z,7Z,10Z,13Z,16Z,19Z)-OH(4)/a-25:0); PA(22:6(5Z,7Z,10Z,13Z,16Z,19Z)-OH(4)/i-12:0); PA(22:6(5Z,7Z,10Z,13Z,16Z,19Z)-OH(4)/i-13:0); PA(22:6(5Z,7Z,10Z,13Z,16Z,19Z)-OH(4)/i-14:0); PA(22:6(5Z,7Z,10Z,13Z,16Z,19Z)-OH(4)/i-15:0); PA(22:6(5Z,7Z,10Z,13Z,16Z,19Z)-OH(4)/i-16:0); PA(22:6(5Z,7Z,10Z,13Z,16Z,19Z)-OH(4)/i-17:0); PA(22:6(5Z,7Z,10Z,13Z,16Z,19Z)-OH(4)/i-18:0); PA(22:6(5Z,7Z,10Z,13Z,16Z,19Z)-OH(4)/i-19:0); PA(22:6(5Z,7Z,10Z,13Z,16Z,19Z)-OH(4)/i-20:0); PA(22:6(5Z,7Z,10Z,13Z,16Z,19Z)-OH(4)/i-21:0); PA(22:6(5Z,7Z,10Z,13Z,16Z,19Z)-OH(4)/i-22:0); PA(22:6(5Z,7Z,10Z,13Z,16Z,19Z)-OH(4)/i-24:0); PA(22:6(5Z,7Z,10Z,13Z,16Z,19Z)-OH(4)/P-16:0); PA(22:6(5Z,8E,10Z,13Z,15E,19Z)-2OH(7S, 17S)/10:0); PA(22:6(5Z,8E,10Z,13Z,15E,19Z)-2OH(7S, 17S)/12:0); PA(22:6(5Z,8E,10Z,13Z,15E,19Z)-2OH(7S, 17S)/13:0); PA(22:6(5Z,8E,10Z,13Z,15E,19Z)-2OH(7S, 17S)/14:0); PA(22:6(5Z,8E,10Z,13Z,15E,19Z)-2OH(7S, 17S)/14:1(9Z)); PA(22:6(5Z,8E,10Z,13Z,15E,19Z)-2OH(7S, 17S)/15:0); PA(22:6(5Z,8E,10Z,13Z,15E,19Z)-2OH(7S, 17S)/16:0); PA(22:6(5Z,8E,10Z,13Z,15E,19Z)-2OH(7S, 17S)/16:1(9Z)); PA(22:6(5Z,8E,10Z,13Z,15E,19Z)-2OH(7S, 17S)/17:0); PA(22:6(5Z,8E,10Z,13Z,15E,19Z)-2OH(7S, 17S)/18:0); PA(22:6(5Z,8E,10Z,13Z,15E,19Z)-2OH(7S, 17S)/18:1(11Z)); PA(22:6(5Z,8E,10Z,13Z,15E,19Z)-2OH(7S, 17S)/18:1(9Z)); PA(22:6(5Z,8E,10Z,13Z,15E,19Z)-2OH(7S, 17S)/18:2(9Z,11Z)); PA(22:6(5Z,8E,10Z,13Z,15E,19Z)-2OH(7S, 17S)/18:2(9Z,12Z)); PA(22:6(5Z,8E,10Z,13Z,15E,19Z)-2OH(7S, 17S)/18:3(6Z,9Z,12Z)); PA(22:6(5Z,8E,10Z,13Z,15E,19Z)-2OH(7S, 17S)/18:3(9Z,12Z,15Z)); PA(22:6(5Z,8E,10Z,13Z,15E,19Z)-2OH(7S, 17S)/18:4(6Z,9Z,12Z,15Z)); PA(22:6(5Z,8E,10Z,13Z,15E,19Z)-2OH(7S, 17S)/19:0); PA(22:6(5Z,8E,10Z,13Z,15E,19Z)-2OH(7S, 17S)/19:2(10Z,13Z)); PA(22:6(5Z,8E,10Z,13Z,15E,19Z)-2OH(7S, 17S)/20:0); PA(22:6(5Z,8E,10Z,13Z,15E,19Z)-2OH(7S, 17S)/20:1(11Z)); PA(22:6(5Z,8E,10Z,13Z,15E,19Z)-2OH(7S, 17S)/20:2(11Z,14Z)); PA(22:6(5Z,8E,10Z,13Z,15E,19Z)-2OH(7S, 17S)/20:3(5Z,8Z,11Z)); PA(22:6(5Z,8E,10Z,13Z,15E,19Z)-2OH(7S, 17S)/20:3(8Z,11Z,14Z)); PA(22:6(5Z,8E,10Z,13Z,15E,19Z)-2OH(7S, 17S)/20:4(5Z,8Z,11Z,14Z)); PA(22:6(5Z,8E,10Z,13Z,15E,19Z)-2OH(7S, 17S)/20:4(8Z,11Z,14Z,17Z)); PA(22:6(5Z,8E,10Z,13Z,15E,19Z)-2OH(7S, 17S)/20:5(5Z,8Z,11Z,14Z,17Z)); PA(22:6(5Z,8E,10Z,13Z,15E,19Z)-2OH(7S, 17S)/21:0); PA(22:6(5Z,8E,10Z,13Z,15E,19Z)-2OH(7S, 17S)/22:0); PA(22:6(5Z,8E,10Z,13Z,15E,19Z)-2OH(7S, 17S)/22:1(13Z)); PA(22:6(5Z,8E,10Z,13Z,15E,19Z)-2OH(7S, 17S)/22:2(13Z,16Z)); PA(22:6(5Z,8E,10Z,13Z,15E,19Z)-2OH(7S, 17S)/22:4(7Z,10Z,13Z,16Z)); PA(22:6(5Z,8E,10Z,13Z,15E,19Z)-2OH(7S, 17S)/22:5(4Z,7Z,10Z,13Z,16Z)); PA(22:6(5Z,8E,10Z,13Z,15E,19Z)-2OH(7S, 17S)/22:5(7Z,10Z,13Z,16Z,19Z)); PA(22:6(5Z,8E,10Z,13Z,15E,19Z)-2OH(7S, 17S)/22:6(4Z,7Z,10Z,13Z,16Z,19Z)); PA(22:6(5Z,8E,10Z,13Z,15E,19Z)-2OH(7S, 17S)/24:0); PA(22:6(5Z,8E,10Z,13Z,15E,19Z)-2OH(7S, 17S)/24:1(15Z)); PA(22:6(5Z,8E,10Z,13Z,15E,19Z)-2OH(7S, 17S)/2:0); PA(22:6(5Z,8E,10Z,13Z,15E,19Z)-2OH(7S, 17S)/8:0); PA(22:6(5Z,8E,10Z,13Z,15E,19Z)-2OH(7S, 17S)/a-13:0); PA(22:6(5Z,8E,10Z,13Z,15E,19Z)-2OH(7S, 17S)/a-15:0); PA(22:6(5Z,8E,10Z,13Z,15E,19Z)-2OH(7S, 17S)/a-17:0); PA(22:6(5Z,8E,10Z,13Z,15E,19Z)-2OH(7S, 17S)/a-21:0); PA(22:6(5Z,8E,10Z,13Z,15E,19Z)-2OH(7S, 17S)/a-25:0); PA(22:6(5Z,8E,10Z,13Z,15E,19Z)-2OH(7S, 17S)/i-12:0); PA(22:6(5Z,8E,10Z,13Z,15E,19Z)-2OH(7S, 17S)/i-13:0); PA(22:6(5Z,8E,10Z,13Z,15E,19Z)-2OH(7S, 17S)/i-14:0); PA(22:6(5Z,8E,10Z,13Z,15E,19Z)-2OH(7S, 17S)/i-15:0); PA(22:6(5Z,8E,10Z,13Z,15E,19Z)-2OH(7S, 17S)/i-16:0); PA(22:6(5Z,8E,10Z,13Z,15E,19Z)-2OH(7S, 17S)/i-17:0); PA(22:6(5Z,8E,10Z,13Z,15E,19Z)-2OH(7S, 17S)/i-18:0); PA(22:6(5Z,8E,10Z,13Z,15E,19Z)-2OH(7S, 17S)/i-19:0); PA(22:6(5Z,8E,10Z,13Z,15E,19Z)-2OH(7S, 17S)/i-20:0); PA(22:6(5Z,8E,10Z,13Z,15E,19Z)-2OH(7S, 17S)/i-21:0); PA(22:6(5Z,8E,10Z,13Z,15E,19Z)-2OH(7S, 17S)/i-22:0); PA(22:6(5Z,8E,10Z,13Z,15E,19Z)-2OH(7S, 17S)/i-24:0); PA(22:6(5Z,8E,10Z,13Z,15E,19Z)-2OH(7S, 17S)/P-16:0); PA(24:0/14:0); PA(24:0/14:1(9Z)); PA(24:0/15:0); PA(24:0/16:0); PA(24:0/16:1(9Z)); PA(24:0/18:0); PA(24:0/18:1(11Z)); PA(24:0/18:1(12Z)-2OH(9,10)); PA(24:0/18:1(12Z)-O(9S,10R)); PA(24:0/18:1(9Z)); PA(24:0/18:1(9Z)-O(12,13)); PA(24:0/18:2(10E,12Z)+=O(9)); PA(24:0/18:2(9Z,11E)+=O(13)); PA(24:0/18:2(9Z,12Z)); PA(24:0/18:3(10,12,15)-OH(9)); PA(24:0/18:3(6Z,9Z,12Z)); PA(24:0/18:3(9,11,15)-OH(13)); PA(24:0/18:3(9Z,12Z,15Z)); PA(24:0/18:4(6Z,9Z,12Z,15Z)); PA(24:0/20:0); PA(24:0/20:1(11Z)); PA(24:0/20:2(11Z,14Z)); PA(24:0/20:3(5Z,11Z,14Z)-O(8,9)); PA(24:0/20:3(5Z,8Z,11Z)); PA(24:0/20:3(5Z,8Z,11Z)-O(14R,15S)); PA(24:0/20:3(5Z,8Z,14Z)-O(11S,12R)); PA(24:0/20:3(6,8,11)-OH(5)); PA(24:0/20:3(8Z,11Z,14Z)); PA(24:0/20:3(8Z,11Z,14Z)-2OH(5,6)); PA(24:0/20:3(8Z,11Z,14Z)-O(5,6)); PA(24:0/20:4(5E,8Z,12Z,14Z)-OH(11R)); PA(24:0/20:4(5Z,7E,11Z,14Z)-OH(9)); PA(24:0/20:4(5Z,8Z,10E,14Z)-OH(12S)); PA(24:0/20:4(5Z,8Z,11Z,13E)+=O(15)); PA(24:0/20:4(5Z,8Z,11Z,13E)-OH(15S)); PA(24:0/20:4(5Z,8Z,11Z,14Z)); PA(24:0/20:4(5Z,8Z,11Z,14Z)-OH(16R)); PA(24:0/20:4(5Z,8Z,11Z,14Z)-OH(17)); PA(24:0/20:4(5Z,8Z,11Z,14Z)-OH(18R)); PA(24:0/20:4(5Z,8Z,11Z,14Z)-OH(19S)); PA(24:0/20:4(5Z,8Z,11Z,14Z)-OH(20)); PA(24:0/20:4(6E,8Z,11Z,13E)-2OH(5S,15S)); PA(24:0/20:4(6E,8Z,11Z,14Z)+=O(5)); PA(24:0/20:4(6E,8Z,11Z,14Z)-OH(5S)); PA(24:0/20:4(6Z,8E,10E,14Z)-2OH(5S,12R)); PA(24:0/20:4(7E,9E,11Z,13E)-3OH(5S,6R,15S)); PA(24:0/20:4(8Z,11Z,14Z,17Z)); PA(24:0/20:4(8Z,11Z,14Z,17Z)-2OH(5S,6R)); PA(24:0/20:5(5Z,8Z,10E,14Z,17Z)-OH(12)); PA(24:0/20:5(5Z,8Z,11Z,14Z,16E)-OH(18)); PA(24:0/20:5(5Z,8Z,11Z,14Z,16E)-OH(18R)); PA(24:0/20:5(5Z,8Z,11Z,14Z,17Z)); PA(24:0/20:5(6E,8Z,11Z,14Z,17Z)-OH(5)); PA(24:0/20:5(7Z,9Z,11E,13E,17Z)-3OH(5,6,15)); PA(24:0/22:0); PA(24:0/22:1(13Z)); PA(24:0/22:2(13Z,16Z)); PA(24:0/22:4(7Z,10Z,13Z,16Z)); PA(24:0/22:5(4Z,7Z,10Z,13Z,16Z)); PA(24:0/22:5(4Z,7Z,10Z,13Z,19Z)-O(16,17)); PA(24:0/22:5(7Z,10Z,13Z,16Z,19Z)); PA(24:0/22:6(4Z,7Z,10Z,12E,16Z,19Z)-OH(14)); PA(24:0/22:6(4Z,7Z,10Z,13E,15E,19Z)-OH(17)); PA(24:0/22:6(4Z,7Z,10Z,13Z,16Z,19Z)); PA(24:0/22:6(4Z,7Z,11E,13Z,15E,19Z)-2OH(10S,17)); PA(24:0/22:6(4Z,8Z,10Z,13Z,16Z,19Z)-OH(7)); PA(24:0/22:6(5Z,7Z,10Z,13Z,16Z,19Z)-OH(4)); PA(24:0/22:6(5Z,8E,10Z,13Z,15E,19Z)-2OH(7S, 17S)); PA(24:0/24:0); PA(24:0/24:1(15Z)); PA(24:0/5-iso PGF2VI); PA(24:0/6 keto-PGF1alpha); PA(24:0/LTE4); PA(24:0/PGD1); PA(24:0/PGD2); PA(24:0/PGE1); PA(24:0/PGE2); PA(24:0/PGF1alpha); PA(24:0/PGF2alpha); PA(24:0/PGJ2); PA(24:0/TXB2); PA(24:1(15Z)/14:0); PA(24:1(15Z)/14:1(9Z)); PA(24:1(15Z)/15:0); PA(24:1(15Z)/16:0); PA(24:1(15Z)/16:1(9Z)); PA(24:1(15Z)/18:0); PA(24:1(15Z)/18:1(11Z)); PA(24:1(15Z)/18:1(12Z)-2OH(9,10)); PA(24:1(15Z)/18:1(12Z)-O(9S,10R)); PA(24:1(15Z)/18:1(9Z)); PA(24:1(15Z)/18:1(9Z)-O(12,13)); PA(24:1(15Z)/18:2(10E,12Z)+=O(9)); PA(24:1(15Z)/18:2(9Z,11E)+=O(13)); PA(24:1(15Z)/18:2(9Z,12Z)); PA(24:1(15Z)/18:3(10,12,15)-OH(9)); PA(24:1(15Z)/18:3(6Z,9Z,12Z)); PA(24:1(15Z)/18:3(9,11,15)-OH(13)); PA(24:1(15Z)/18:3(9Z,12Z,15Z)); PA(24:1(15Z)/18:4(6Z,9Z,12Z,15Z)); PA(24:1(15Z)/20:0); PA(24:1(15Z)/20:1(11Z)); PA(24:1(15Z)/20:2(11Z,14Z)); PA(24:1(15Z)/20:3(5Z,11Z,14Z)-O(8,9)); PA(24:1(15Z)/20:3(5Z,8Z,11Z)); PA(24:1(15Z)/20:3(5Z,8Z,11Z)-O(14R,15S)); PA(24:1(15Z)/20:3(5Z,8Z,14Z)-O(11S,12R)); PA(24:1(15Z)/20:3(6,8,11)-OH(5)); PA(24:1(15Z)/20:3(8Z,11Z,14Z)); PA(24:1(15Z)/20:3(8Z,11Z,14Z)-2OH(5,6)); PA(24:1(15Z)/20:3(8Z,11Z,14Z)-O(5,6)); PA(24:1(15Z)/20:4(5E,8Z,12Z,14Z)-OH(11R)); PA(24:1(15Z)/20:4(5Z,7E,11Z,14Z)-OH(9)); PA(24:1(15Z)/20:4(5Z,8Z,10E,14Z)-OH(12S)); PA(24:1(15Z)/20:4(5Z,8Z,11Z,13E)+=O(15)); PA(24:1(15Z)/20:4(5Z,8Z,11Z,13E)-OH(15S)); PA(24:1(15Z)/20:4(5Z,8Z,11Z,14Z)); PA(24:1(15Z)/20:4(5Z,8Z,11Z,14Z)-OH(16R)); PA(24:1(15Z)/20:4(5Z,8Z,11Z,14Z)-OH(17)); PA(24:1(15Z)/20:4(5Z,8Z,11Z,14Z)-OH(18R)); PA(24:1(15Z)/20:4(5Z,8Z,11Z,14Z)-OH(19S)); PA(24:1(15Z)/20:4(5Z,8Z,11Z,14Z)-OH(20)); PA(24:1(15Z)/20:4(6E,8Z,11Z,13E)-2OH(5S,15S)); PA(24:1(15Z)/20:4(6E,8Z,11Z,14Z)+=O(5)); PA(24:1(15Z)/20:4(6E,8Z,11Z,14Z)-OH(5S)); PA(24:1(15Z)/20:4(6Z,8E,10E,14Z)-2OH(5S,12R)); PA(24:1(15Z)/20:4(7E,9E,11Z,13E)-3OH(5S,6R,15S)); PA(24:1(15Z)/20:4(8Z,11Z,14Z,17Z)); PA(24:1(15Z)/20:4(8Z,11Z,14Z,17Z)-2OH(5S,6R)); PA(24:1(15Z)/20:5(5Z,8Z,10E,14Z,17Z)-OH(12)); PA(24:1(15Z)/20:5(5Z,8Z,11Z,14Z,16E)-OH(18)); PA(24:1(15Z)/20:5(5Z,8Z,11Z,14Z,16E)-OH(18R)); PA(24:1(15Z)/20:5(5Z,8Z,11Z,14Z,17Z)); PA(24:1(15Z)/20:5(6E,8Z,11Z,14Z,17Z)-OH(5)); PA(24:1(15Z)/20:5(7Z,9Z,11E,13E,17Z)-3OH(5,6,15)); PA(24:1(15Z)/22:0); PA(24:1(15Z)/22:1(13Z)); PA(24:1(15Z)/22:2(13Z,16Z)); PA(24:1(15Z)/22:4(7Z,10Z,13Z,16Z)); PA(24:1(15Z)/22:5(4Z,7Z,10Z,13Z,16Z)); PA(24:1(15Z)/22:5(4Z,7Z,10Z,13Z,19Z)-O(16,17)); PA(24:1(15Z)/22:5(7Z,10Z,13Z,16Z,19Z)); PA(24:1(15Z)/22:6(4Z,7Z,10Z,12E,16Z,19Z)-OH(14)); PA(24:1(15Z)/22:6(4Z,7Z,10Z,13E,15E,19Z)-OH(17)); PA(24:1(15Z)/22:6(4Z,7Z,10Z,13Z,16Z,19Z)); PA(24:1(15Z)/22:6(4Z,7Z,11E,13Z,15E,19Z)-2OH(10S,17)); PA(24:1(15Z)/22:6(4Z,8Z,10Z,13Z,16Z,19Z)-OH(7)); PA(24:1(15Z)/22:6(5Z,7Z,10Z,13Z,16Z,19Z)-OH(4)); PA(24:1(15Z)/22:6(5Z,8E,10Z,13Z,15E,19Z)-2OH(7S, 17S)); PA(24:1(15Z)/24:0); PA(24:1(15Z)/24:1(15Z)); PA(24:1(15Z)/5-iso PGF2VI); PA(24:1(15Z)/6 keto-PGF1alpha); PA(24:1(15Z)/LTE4); PA(24:1(15Z)/PGD1); PA(24:1(15Z)/PGD2); PA(24:1(15Z)/PGE1); PA(24:1(15Z)/PGE2); PA(24:1(15Z)/PGF1alpha); PA(24:1(15Z)/PGF2alpha); PA(24:1(15Z)/PGJ2); PA(24:1(15Z)/TXB2); PA(2:0/18:1(12Z)-2OH(9,10)); PA(2:0/18:1(12Z)-O(9S,10R)); PA(2:0/18:1(9Z)-O(12,13)); PA(2:0/18:2(10E,12Z)+=O(9)); PA(2:0/18:2(9Z,11E)+=O(13)); PA(2:0/18:3(10,12,15)-OH(9)); PA(2:0/18:3(9,11,15)-OH(13)); PA(2:0/20:3(5Z,11Z,14Z)-O(8,9)); PA(2:0/20:3(5Z,8Z,11Z)-O(14R,15S)); PA(2:0/20:3(5Z,8Z,14Z)-O(11S,12R)); PA(2:0/20:3(6,8,11)-OH(5)); PA(2:0/20:3(8Z,11Z,14Z)-2OH(5,6)); PA(2:0/20:3(8Z,11Z,14Z)-O(5,6)); PA(2:0/20:4(5E,8Z,12Z,14Z)-OH(11R)); PA(2:0/20:4(5Z,7E,11Z,14Z)-OH(9)); PA(2:0/20:4(5Z,8Z,10E,14Z)-OH(12S)); PA(2:0/20:4(5Z,8Z,11Z,13E)+=O(15)); PA(2:0/20:4(5Z,8Z,11Z,13E)-OH(15S)); PA(2:0/20:4(5Z,8Z,11Z,14Z)-OH(16R)); PA(2:0/20:4(5Z,8Z,11Z,14Z)-OH(17)); PA(2:0/20:4(5Z,8Z,11Z,14Z)-OH(18R)); PA(2:0/20:4(5Z,8Z,11Z,14Z)-OH(19S)); PA(2:0/20:4(5Z,8Z,11Z,14Z)-OH(20)); PA(2:0/20:4(6E,8Z,11Z,13E)-2OH(5S,15S)); PA(2:0/20:4(6E,8Z,11Z,14Z)+=O(5)); PA(2:0/20:4(6E,8Z,11Z,14Z)-OH(5S)); PA(2:0/20:4(6Z,8E,10E,14Z)-2OH(5S,12R)); PA(2:0/20:4(7E,9E,11Z,13E)-3OH(5S,6R,15S)); PA(2:0/20:5(5Z,8Z,10E,14Z,17Z)-OH(12)); PA(2:0/20:5(5Z,8Z,11Z,14Z,16E)-OH(18)); PA(2:0/20:5(5Z,8Z,11Z,14Z,16E)-OH(18R)); PA(2:0/20:5(6E,8Z,11Z,14Z,17Z)-OH(5)); PA(2:0/20:5(7Z,9Z,11E,13E,17Z)-3OH(5,6,15)); PA(2:0/22:5(4Z,7Z,10Z,13Z,19Z)-O(16,17)); PA(2:0/22:6(4Z,7Z,10Z,12E,16Z,19Z)-OH(14)); PA(2:0/22:6(4Z,7Z,10Z,13E,15E,19Z)-OH(17)); PA(2:0/22:6(4Z,7Z,11E,13Z,15E,19Z)-2OH(10S,17)); PA(2:0/22:6(4Z,8Z,10Z,13Z,16Z,19Z)-OH(7)); PA(2:0/22:6(5Z,7Z,10Z,13Z,16Z,19Z)-OH(4)); PA(2:0/22:6(5Z,8E,10Z,13Z,15E,19Z)-2OH(7S, 17S)); PA(2:0/5-iso PGF2VI); PA(2:0/6 keto-PGF1alpha); PA(2:0/LTE4); PA(2:0/PGD1); PA(2:0/PGD2); PA(2:0/PGE1); PA(2:0/PGE2); PA(2:0/PGF1alpha); PA(2:0/PGF2alpha); PA(2:0/PGJ2); PA(2:0/TXB2); PA(5-iso PGF2VI/10:0); PA(5-iso PGF2VI/12:0); PA(5-iso PGF2VI/13:0); PA(5-iso PGF2VI/14:0); PA(5-iso PGF2VI/14:1(9Z)); PA(5-iso PGF2VI/15:0); PA(5-iso PGF2VI/16:0); PA(5-iso PGF2VI/17:0); PA(5-iso PGF2VI/18:0); PA(5-iso PGF2VI/18:1(11Z)); PA(5-iso PGF2VI/18:1(9Z)); PA(5-iso PGF2VI/18:2(9Z,11Z)); PA(5-iso PGF2VI/18:2(9Z,12Z)); PA(5-iso PGF2VI/18:3(6Z,9Z,12Z)); PA(5-iso PGF2VI/18:3(9Z,12Z,15Z)); PA(5-iso PGF2VI/18:4(6Z,9Z,12Z,15Z)); PA(5-iso PGF2VI/19:0); PA(5-iso PGF2VI/19:2(10Z,13Z)); PA(5-iso PGF2VI/20:0); PA(5-iso PGF2VI/20:1(11Z)); PA(5-iso PGF2VI/20:2(11Z,14Z)); PA(5-iso PGF2VI/20:3(5Z,8Z,11Z)); PA(5-iso PGF2VI/20:3(8Z,11Z,14Z)); PA(5-iso PGF2VI/20:4(5Z,8Z,11Z,14Z)); PA(5-iso PGF2VI/20:4(8Z,11Z,14Z,17Z)); PA(5-iso PGF2VI/20:5(5Z,8Z,11Z,14Z,17Z)); PA(5-iso PGF2VI/21:0); PA(5-iso PGF2VI/22:0); PA(5-iso PGF2VI/22:1(13Z)); PA(5-iso PGF2VI/22:2(13Z,16Z)); PA(5-iso PGF2VI/22:4(7Z,10Z,13Z,16Z)); PA(5-iso PGF2VI/22:5(4Z,7Z,10Z,13Z,16Z)); PA(5-iso PGF2VI/22:5(7Z,10Z,13Z,16Z,19Z)); PA(5-iso PGF2VI/22:6(4Z,7Z,10Z,13Z,16Z,19Z)); PA(5-iso PGF2VI/24:0); PA(5-iso PGF2VI/24:1(15Z)); PA(5-iso PGF2VI/2:0); PA(5-iso PGF2VI/8:0); PA(5-iso PGF2VI/a-13:0); PA(5-iso PGF2VI/a-15:0); PA(5-iso PGF2VI/a-17:0); PA(5-iso PGF2VI/a-21:0); PA(5-iso PGF2VI/a-25:0); PA(5-iso PGF2VI/i-12:0); PA(5-iso PGF2VI/i-13:0); PA(5-iso PGF2VI/i-14:0); PA(5-iso PGF2VI/i-15:0); PA(5-iso PGF2VI/i-16:0); PA(5-iso PGF2VI/i-17:0); PA(5-iso PGF2VI/i-18:0); PA(5-iso PGF2VI/i-19:0); PA(5-iso PGF2VI/i-20:0)

Protein: Probable phospholipid-transporting ATPase IM (gene ATP8B4, UniProt Q8TF62, HMDBP01463, locus 15q21.2); also called ATPase class I type 8B member 4 (part 20 of 22)